One subsystem of GCF_001611015.1 (allons42/eBiota), a genome-scale metabolic model of an organism or community that the file does not name: 3 reactions and 3 genes.
The model file names no subsystems; reactions are grouped by the subsystem or pathway that their identifiers have in BiGG, VMH, KEGG or MetaCyc, so a group may be only a fragment of its pathway.

reaction | equation | compartment | EC | gene rule | PMID
Adenylate kinase | CMP + CTP ⇌ 2 CDP | cytosol | - | WP_054933874.1 | -
Adenylate kinase | CTP + DCMP ⇌ CDP + DCDP | cytosol | - | WP_054933874.1 | -
Sulfate adenylyltransferase | ATP + H+ + Sulfate → Adenosine 5'-phosphosulfate + Diphosphate | cytosol | 2.7.7.4 | WP_062915630.1 or (WP_054928716.1 and WP_062915630.1) | -

Genes: WP_054933874.1, WP_062915630.1, WP_054928716.1

Subsystem: Nucleotides